A KEGG organism pathway
Organism: Pseudomonas aeruginosa M18 (Prokaryotes > Bacteria > other Gammaproteobacteria > Pseudomonas) (part 2 of 2)
Projected from a reference pathway through KEGG orthologs, so not all of it need apply to this organism.

## Reaction sequence 13
Step 3: (R)-4'-Phosphopantothenoyl-L-cysteine => Pantetheine 4'-phosphate. (R)-4'-Phosphopantothenoyl-L-cysteine <=> Pantetheine 4'-phosphate + CO2 (R03269, EC 4.1.1.36). Catalysed by phosphopantothenoylcysteine decarboxylase / phosphopantothenate---cysteine ligase: coaC.
Step 4: Pantetheine 4'-phosphate => Dephospho-CoA. ATP + Pantetheine 4'-phosphate <=> Diphosphate + Dephospho-CoA (R03035, EC 2.7.7.3). Catalysed by pantetheine-phosphate adenylyltransferase: coaD (PAM18_0361).
Step 5: Dephospho-CoA => CoA. ATP + Dephospho-CoA <=> ADP + CoA (R00130, EC 2.7.1.24). Catalysed by dephospho-CoA kinase: coaE (PAM18_4621).

## Reaction sequence 14
Step 1: Pimeloyl-[acyl-carrier protein] => 8-Amino-7-oxononanoate. Pimeloyl-[acyl-carrier protein] + L-Alanine <=> 8-Amino-7-oxononanoate + Acyl-carrier protein + CO2 (R10124, EC 2.3.1.47). Catalysed by 8-amino-7-oxononanoate synthase: bioF (PAM18_0500).
Step 2: New starting compound: Pimeloyl-CoA => 8-Amino-7-oxononanoate. Pimeloyl-CoA + L-Alanine <=> 8-Amino-7-oxononanoate + CoA + CO2 (R03210, EC 2.3.1.47). Catalysed by 8-amino-7-oxononanoate synthase: bioF.
Step 3: 8-Amino-7-oxononanoate => 7,8-Diaminononanoate. S-Adenosyl-L-methionine + 8-Amino-7-oxononanoate <=> S-Adenosyl-4-methylthio-2-oxobutanoate + 7,8-Diaminononanoate (R03231, EC 2.6.1.62). Catalysed by adenosylmethionine---8-amino-7-oxononanoate aminotransferase: bioA (PAM18_0420).
Step 4: 7,8-Diaminononanoate => Dethiobiotin. ATP + 7,8-Diaminononanoate + CO2 <=> ADP + Orthophosphate + Dethiobiotin (R03182, EC 6.3.3.3). Catalysed by dethiobiotin synthetase: bioD (PAM18_0503).
Step 5: Dethiobiotin => Biotin. Dethiobiotin + Sulfur donor + 2 S-Adenosyl-L-methionine + 2 e- + 2 H+ <=> Biotin + 2 L-Methionine + 2 5'-Deoxyadenosine (R01078, EC 2.8.1.6). Catalysed by biotin synthase: bioB (PAM18_0499).

## Reaction sequence 15
Step 1: GTP => (8S)-3',8-Cyclo-7,8-dihydroguanosine 5'-triphosphate. GTP + S-Adenosyl-L-methionine + Reduced acceptor <=> (8S)-3',8-Cyclo-7,8-dihydroguanosine 5'-triphosphate + 5'-Deoxyadenosine + L-Methionine + Acceptor (R09394, EC 4.1.99.22). Catalysed by GTP 3',8-cyclase: moaA (PAM18_1072), moaA2 (PAM18_3626).
Step 2: (8S)-3',8-Cyclo-7,8-dihydroguanosine 5'-triphosphate => Precursor Z. (8S)-3',8-Cyclo-7,8-dihydroguanosine 5'-triphosphate + H2O <=> Precursor Z + Diphosphate (R11372, EC 4.6.1.17). Catalysed by cyclic pyranopterin monophosphate synthase: moaC (PAM18_1022).
Step 3: Precursor Z => Molybdopterin. Precursor Z + 2 Thiocarboxy-[sulfur-carrier protein] <=> Molybdopterin + 2 Sulfur-carrier protein (R09395, EC 2.8.1.12). Catalysed by molybdopterin synthase catalytic subunit: moaE (PAM18_1024).
Step 4: Molybdopterin => Adenylated molybdopterin. ATP + Molybdopterin <=> Diphosphate + Adenylated molybdopterin (R09726, EC 2.7.7.75). Catalysed by molybdopterin adenylyltransferase: moaB1 (PAM18_1025), moaB2 (PAM18_1931).
Step 5: Adenylated molybdopterin => Molybdoenzyme molybdenum cofactor. Adenylated molybdopterin + Molybdate <=> Molybdoenzyme molybdenum cofactor + AMP + H2O (R09735, EC 2.10.1.1). Catalysed by molybdopterin molybdotransferase: moeA1 (PAM18_1026), moeA2 (PAM18_1932).

## Reaction sequence 16
Step 1: IMP => N6-(1,2-Dicarboxyethyl)-AMP. GTP + IMP + L-Aspartate <=> GDP + Orthophosphate + N6-(1,2-Dicarboxyethyl)-AMP (R01135, EC 6.3.4.4). Catalysed by adenylosuccinate synthase: purA (PAM18_5049).
Step 2: N6-(1,2-Dicarboxyethyl)-AMP => AMP. N6-(1,2-Dicarboxyethyl)-AMP <=> Fumarate + AMP (R01083, EC 4.3.2.2). Catalysed by adenylosuccinate lyase: purB (PAM18_2346).
Step 3: AMP => ADP. ATP + AMP <=> 2 ADP (R00127, EC 2.7.4.3). Catalysed by adenylate kinase: adk (PAM18_1260).
Step 4: ADP => ATP. ATP + NDP <=> ADP + Nucleoside triphosphate (R00331, EC 2.7.4.6). Catalysed by nucleoside-diphosphate kinase: ndk.

## Reaction sequence 17
Step 1: Octanoyl-[acp] => [Lipoyl-carrier protein E2]-N6-octanoyl-L-lysine. Octanoyl-[acp] + Lipoyl-carrier protein E2 <=> [Lipoyl-carrier protein E2]-N6-octanoyl-L-lysine + Acyl-carrier protein (R12427, EC 2.3.1.181). Catalysed by lipoyl(octanoyl) transferase: lipB (PAM18_0943).
Step 2: [Lipoyl-carrier protein E2]-N6-octanoyl-L-lysine => Enzyme N6-(dihydrolipoyl)lysine. [Lipoyl-carrier protein E2]-N6-octanoyl-L-lysine + [Fe-S] cluster scaffold protein carrying a [4Fe-4S]2+ cluster + 2 S-Adenosyl-L-methionine + 2 Reduced [2Fe-2S] ferredoxin + 8 H+ <=> Enzyme N6-(dihydrolipoyl)lysine + [Fe-S] cluster scaffold protein + 2 Hydrogen sulfide + 4 Fe2+ + 2 L-Methionine + 2 5'-Deoxyadenosine + 2 Oxidized [2Fe-2S] ferredoxin (R12423, EC 2.8.1.8). Catalysed by lipoyl synthase: lis (PAM18_0944).
Step 3: From the substrate of step 1: Octanoyl-[acp] => [Glycine cleavage system H]-N6-octanoyl-L-lysine. Octanoyl-[acp] + Glycine cleavage system H <=> [Glycine cleavage system H]-N6-octanoyl-L-lysine + Acyl-carrier protein (R12428, EC 2.3.1.181). Catalysed by lipoyl(octanoyl) transferase: lipB.
Step 4: [Glycine cleavage system H]-N6-octanoyl-L-lysine => Dihydrolipoylprotein. [Glycine cleavage system H]-N6-octanoyl-L-lysine + [Fe-S] cluster scaffold protein carrying a [4Fe-4S]2+ cluster + 2 S-Adenosyl-L-methionine + 2 Reduced [2Fe-2S] ferredoxin + 8 H+ <=> Dihydrolipoylprotein + [Fe-S] cluster scaffold protein + 2 Hydrogen sulfide + 4 Fe2+ + 2 L-Methionine + 2 5'-Deoxyadenosine + 2 Oxidized [2Fe-2S] ferredoxin (R12424, EC 2.8.1.8). Catalysed by lipoyl synthase: lis.

## Reaction sequence 18
Step 1: L-Glutamate => gamma-L-Glutamyl-L-cysteine. ATP + L-Glutamate + L-Cysteine <=> ADP + Orthophosphate + gamma-L-Glutamyl-L-cysteine (R00894, EC 6.3.2.2). Catalysed by glutamate---cysteine ligase: gshA (PAM18_5321).
Step 2: gamma-L-Glutamyl-L-cysteine => Glutathione. ATP + gamma-L-Glutamyl-L-cysteine + Glycine <=> ADP + Orthophosphate + Glutathione (R00497, EC 6.3.2.3). Catalysed by glutathione synthase: gshB (PAM18_0407).

## Reaction sequence 19 (genes listed for only part of it)
Step 1: Uroporphyrinogen III => Precorrin 2. Reaction R03194 (cysG, PAM18_0509, cobA, PAM18_5378), as in step 6 of reaction sequence 6.
Step 2: Precorrin 2 => Sirohydrochlorin. Reaction R03947 (cysG), as in step 7 of reaction sequence 6.
Step 3: Sirohydrochlorin => Cobalt-sirohydrochlorin. Reaction R05807. No gene is listed for this step.
Step 4: Cobalt-sirohydrochlorin => Cobalt-factor III. Cobalt-sirohydrochlorin + S-Adenosyl-L-methionine <=> Cobalt-factor III + S-Adenosyl-L-homocysteine (R05808, EC 2.1.1.151). Catalysed by precorrin-2/cobalt-factor-2 C20-methyltransferase: cobI (PAM18_2058).
Step 5: Cobalt-factor III => Cobalt-precorrin 4. S-Adenosyl-L-methionine + Cobalt-factor III + Reduced acceptor <=> S-Adenosyl-L-homocysteine + Cobalt-precorrin 4 + Acceptor (R11580, EC 2.1.1.272). Catalysed by cobalt-precorrin 5A hydrolase / cobalt-factor III methyltransferase / precorrin-3B C17-methyltransferase: cobJ (PAM18_2059).
Step 6: Cobalt-precorrin 4 => Cobalt-precorrin 5A. Cobalt-precorrin 4 + S-Adenosyl-L-methionine <=> Cobalt-precorrin 5A + S-Adenosyl-L-homocysteine (R05810, EC 2.1.1.271). Catalysed by precorrin-4/cobalt-precorrin-4 C11-methyltransferase: cobM (PAM18_2013).
Step 7: Cobalt-precorrin 5A => Cobalt-precorrin 5B. Cobalt-precorrin 5A + H2O <=> Cobalt-precorrin 5B + Acetaldehyde (R07772, EC 3.7.1.12). Catalysed by cobalt-precorrin 5A hydrolase: PAM18_2014; cobalt-precorrin 5A hydrolase / cobalt-factor III methyltransferase / precorrin-3B C17-methyltransferase: cobJ.
Step 8: Cobalt-precorrin 5B => Cobalt-precorrin 6. Cobalt-precorrin 5B + S-Adenosyl-L-methionine <=> Cobalt-precorrin 6 + S-Adenosyl-L-homocysteine (R07773, EC 2.1.1.195). Catalysed by cobalt-precorrin-5B (C1)-methyltransferase: cbiD (PAM18_2054).
Step 9: Cobalt-precorrin 6 => Cobalt-dihydro-precorrin 6. Cobalt-precorrin 6 + NADH + H+ <=> Cobalt-dihydro-precorrin 6 + NAD+ (R05812, EC 1.3.1.106). Catalysed by precorrin-6A/cobalt-precorrin-6A reductase: cobK (PAM18_2053).
Step 10: Cobalt-dihydro-precorrin 6 => Cobalt-precorrin 7. Cobalt-dihydro-precorrin 6 + S-Adenosyl-L-methionine <=> Cobalt-precorrin 7 + S-Adenosyl-L-homocysteine + CO2 (R07774, EC 2.1.1.196). Catalysed by precorrin-6B C5,15-methyltransferase / cobalt-precorrin-6B C5,C15-methyltransferase: cobL (PAM18_2055).
Step 11: Cobalt-precorrin 7 => Cobalt-precorrin 8. Cobalt-precorrin 7 + S-Adenosyl-L-methionine <=> Cobalt-precorrin 8 + S-Adenosyl-L-homocysteine (R07775, EC 2.1.1.289). Catalysed by precorrin-6B C5,15-methyltransferase / cobalt-precorrin-6B C5,C15-methyltransferase: cobL.
Step 12: Cobalt-precorrin 8 <=> Cobyrinate (R05814, EC 5.4.99.60). Catalysed by precorrin-8X/cobalt-precorrin-8 methylmutase: cobH (PAM18_2057).
Step 13: Cobyrinate => Cob(II)yrinate a,c diamide. Cobyrinate + 2 L-Glutamine + 2 ATP + 2 H2O <=> Cob(II)yrinate a,c diamide + 2 L-Glutamate + 2 ADP + 2 Orthophosphate (R05815, EC 6.3.5.11). Catalysed by cobyrinic acid a,c-diamide synthase: cobB (PAM18_3756).

## Reaction sequence 20 (genes listed for only part of it)
Step 1: Uroporphyrinogen III => Precorrin 2. Reaction R03194 (cysG, PAM18_0509, cobA, PAM18_5378), as in step 6 of reaction sequence 6.
Step 2: Precorrin 2 => Precorrin 3A. S-Adenosyl-L-methionine + Precorrin 2 <=> S-Adenosyl-L-homocysteine + Precorrin 3A + H+ (R03948, EC 2.1.1.130). Catalysed by precorrin-2/cobalt-factor-2 C20-methyltransferase: cobI.
Step 3: Precorrin 3A => Precorrin 3B. Precorrin 3A + Oxygen + NADH + H+ <=> Precorrin 3B + NAD+ + H2O (R05217, EC 1.14.13.83). Catalysed by precorrin-3B synthase: PAM18_2056.
Step 4: Precorrin 3B => Precorrin 4. S-Adenosyl-L-methionine + Precorrin 3B <=> S-Adenosyl-L-homocysteine + Precorrin 4 (R05180, EC 2.1.1.131). Catalysed by cobalt-precorrin 5A hydrolase / cobalt-factor III methyltransferase / precorrin-3B C17-methyltransferase: cobJ.
Step 5: Precorrin 4 => Precorrin 5. S-Adenosyl-L-methionine + Precorrin 4 <=> S-Adenosyl-L-homocysteine + Precorrin 5 (R05181, EC 2.1.1.133). Catalysed by precorrin-4/cobalt-precorrin-4 C11-methyltransferase: cobM.
Step 6: Precorrin 5 => Precorrin 6X. Reaction R05219. No gene is listed for this step.
Step 7: Precorrin 6X => Precorrin 6Y. Precorrin 6Y + NADP+ <=> Precorrin 6X + NADPH + H+ (R05150, EC 1.3.1.54). Catalysed by precorrin-6A/cobalt-precorrin-6A reductase: cobK.
Step 8: Precorrin 6Y => Precorrin 8X. 2 S-Adenosyl-L-methionine + Precorrin 6Y <=> 2 S-Adenosyl-L-homocysteine + Precorrin 8X + CO2 (R05149, EC 2.1.1.132). Catalysed by precorrin-6B C5,15-methyltransferase / cobalt-precorrin-6B C5,C15-methyltransferase: cobL.
Step 9: Precorrin 8X <=> Hydrogenobyrinate (R05177, EC 5.4.99.61). Catalysed by precorrin-8X/cobalt-precorrin-8 methylmutase: cobH.
Step 10: Hydrogenobyrinate => Hydrogenobyrinate a,c diamide. Hydrogenobyrinate + 2 L-Glutamine + 2 ATP + 2 H2O <=> Hydrogenobyrinate a,c diamide + 2 Orthophosphate + 2 L-Glutamate + 2 ADP (R05224, EC 6.3.5.9). Catalysed by cobyrinic acid a,c-diamide synthase: cobB.
Step 11: Hydrogenobyrinate a,c diamide => Cob(II)yrinate a,c diamide. Hydrogenobyrinate a,c diamide + Cobalt ion + ATP + H2O <=> Cob(II)yrinate a,c diamide + Orthophosphate + ADP + H+ (R05227, EC 6.6.1.2). Catalysed by cobaltochelatase CobN: cobN (PAM18_2018), cobN (PAM18_3116).

## Reaction sequence 21 (genes listed for only part of it)
Step 1: Sulfur-carrier protein => Adenylyl-[sulfur-carrier protein]. Reaction R07459. No gene is listed for this step.
Step 2: Adenylyl-[sulfur-carrier protein] => Thiocarboxy-[sulfur-carrier protein]. [Enzyme]-S-sulfanylcysteine + Adenylyl-[sulfur-carrier protein] + Reduced acceptor <=> AMP + Thiocarboxy-[sulfur-carrier protein] + [Enzyme]-cysteine + Acceptor (R07461, EC 2.8.1.4). Catalysed by tRNA uracil 4-sulfurtransferase: thiI (PAM18_5232).
Step 3: New starting compound: Glycine => Iminoglycine. Glycine + Oxygen <=> Iminoglycine + Hydrogen peroxide (R07463, EC 1.4.3.19). Catalysed by glycine oxidase: PAM18_4641.
Step 4: 1-Deoxy-D-xylulose 5-phosphate + Iminoglycine + Thiocarboxy-[sulfur-carrier protein] => 2-[(2R,5Z)-2-Carboxy-4-methylthiazol-5(2H)-ylidene]ethyl phosphate. 1-Deoxy-D-xylulose 5-phosphate + Iminoglycine + Thiocarboxy-[sulfur-carrier protein] <=> 2-[(2R,5Z)-2-Carboxy-4-methylthiazol-5(2H)-ylidene]ethyl phosphate + Sulfur-carrier protein + 2 H2O (R10247, EC 2.8.1.10). Catalysed by thiazole synthase: thiG (PAM18_0380).
Step 5: 2-[(2R,5Z)-2-Carboxy-4-methylthiazol-5(2H)-ylidene]ethyl phosphate => 2-(2-Carboxy-4-methylthiazol-5-yl)ethyl phosphate. Reaction R09977. No gene is listed for this step.
Step 6: New starting compound: Aminoimidazole ribotide => 4-Amino-2-methyl-5-(phosphooxymethyl)pyrimidine. Aminoimidazole ribotide + S-Adenosyl-L-methionine <=> 4-Amino-2-methyl-5-(phosphooxymethyl)pyrimidine + 5'-Deoxyadenosine + L-Methionine + Formate + CO (R03472, EC 4.1.99.17). Catalysed by phosphomethylpyrimidine synthase: thiC (PAM18_5084).
Step 7: 4-Amino-2-methyl-5-(phosphooxymethyl)pyrimidine => 4-Amino-5-hydroxymethyl-2-methylpyrimidine diphosphate. ATP + 4-Amino-2-methyl-5-(phosphooxymethyl)pyrimidine <=> ADP + 4-Amino-5-hydroxymethyl-2-methylpyrimidine diphosphate (R04509, EC 2.7.4.7). Catalysed by hydroxymethylpyrimidine/phosphomethylpyrimidine kinase: thiD (PAM18_0964).
Step 8: 4-Amino-5-hydroxymethyl-2-methylpyrimidine diphosphate + 2-(2-Carboxy-4-methylthiazol-5-yl)ethyl phosphate => Thiamin monophosphate. 4-Amino-5-hydroxymethyl-2-methylpyrimidine diphosphate + 2-(2-Carboxy-4-methylthiazol-5-yl)ethyl phosphate <=> Thiamin monophosphate + Diphosphate + CO2 (R10712, EC 2.5.1.3). Catalysed by thiamine-phosphate pyrophosphorylase: thiE (PAM18_0963).
Step 9: Thiamin monophosphate => Thiamin diphosphate. ATP + Thiamin monophosphate <=> ADP + Thiamin diphosphate (R00617, EC 2.7.4.16). Catalysed by thiamine-monophosphate kinase: thiL (PAM18_0889).

## Reaction sequence 22
Step 1: L-Glutamine => Carbamoyl phosphate. 2 ATP + L-Glutamine + HCO3- + H2O <=> 2 ADP + Orthophosphate + L-Glutamate + Carbamoyl phosphate (R00575, EC 6.3.5.5). Catalysed by carbamoyl-phosphate synthase large subunit: carB (PAM18_4864); carbamoyl-phosphate synthase small subunit: carA (PAM18_4866).
Step 2: Carbamoyl phosphate => N-Carbamoyl-L-aspartate. Carbamoyl phosphate + L-Aspartate <=> Orthophosphate + N-Carbamoyl-L-aspartate (R01397, EC 2.1.3.2). Catalysed by aspartate carbamoyltransferase catalytic subunit: pyrB (PAM18_0402).
Step 3: N-Carbamoyl-L-aspartate => (S)-Dihydroorotate. (S)-Dihydroorotate + H2O <=> N-Carbamoyl-L-aspartate (R01993, EC 3.5.2.3). Catalysed by dihydroorotase: pyrC (PAM18_0401), pyrC (PAM18_1459), pyrQ (PAM18_5663).
Step 4: (S)-Dihydroorotate => Orotate. (S)-Dihydroorotate + Quinone <=> Orotate + Hydroquinone (R01868, EC 1.3.5.2). Catalysed by dihydroorotate dehydrogenase: pyrD (PAM18_1910).
Step 5: Orotate + 5-Phospho-alpha-D-ribose 1-diphosphate => Orotidine 5'-phosphate. Orotidine 5'-phosphate + Diphosphate <=> Orotate + 5-Phospho-alpha-D-ribose 1-diphosphate (R01870, EC 2.4.2.10). Catalysed by orotate phosphoribosyltransferase: pyrE (PAM18_5451).
Step 6: Orotidine 5'-phosphate => UMP. Orotidine 5'-phosphate <=> UMP + CO2 (R00965, EC 4.1.1.23). Catalysed by orotidine-5'-phosphate decarboxylase: pyrF (PAM18_2087).

## Reaction sequence 23 (genes listed for only part of it)
Step 1: L-Tryptophan => L-Formylkynurenine. L-Tryptophan + Oxygen <=> L-Formylkynurenine (R00678, EC 1.13.11.11). Catalysed by tryptophan 2,3-dioxygenase: PAM18_2414.
Step 2: L-Formylkynurenine => L-Kynurenine. L-Formylkynurenine + H2O <=> Formate + L-Kynurenine (R01959, EC 3.5.1.9). Catalysed by arylformamidase: kynB (PAM18_2962).
Step 3: L-Kynurenine => 3-Hydroxy-L-kynurenine. Reaction R01960. No gene is listed for this step.
Step 4: 3-Hydroxy-L-kynurenine => 3-Hydroxyanthranilate. 3-Hydroxy-L-kynurenine + H2O <=> 3-Hydroxyanthranilate + L-Alanine (R02668, EC 3.7.1.3). Catalysed by kynureninase: PAM18_2963.
Step 5: 3-Hydroxyanthranilate => 2-Amino-3-carboxymuconate semialdehyde. Reaction R02665. No gene is listed for this step.
Step 6: 2-Amino-3-carboxymuconate semialdehyde => Quinolinate. Quinolinate + H2O <=> 2-Amino-3-carboxymuconate semialdehyde (R04293). Non-enzymatic.
Step 7: Quinolinate => Nicotinate D-ribonucleotide. Reaction R03348 (nadC), as in step 3 of reaction sequence 11.
Step 8: Nicotinate D-ribonucleotide => Deamino-NAD+. Reaction R03005 (nadD), as in step 4 of reaction sequence 11.
Step 9: Deamino-NAD+ => NAD+. Reaction R00189 (nadE), as in step 5 of reaction sequence 11.

## Reaction sequence 24 (genes listed for only part of it)
Step 1: Tetrahydrofolate => 5,10-Methylenetetrahydrofolate. 5,10-Methylenetetrahydrofolate + Glycine + H2O <=> Tetrahydrofolate + L-Serine (R00945, EC 2.1.2.1). Catalysed by glycine hydroxymethyltransferase: glyA2 (PAM18_2589), glyA (PAM18_4696), glyA1 (PAM18_5535).
Step 2: 5,10-Methylenetetrahydrofolate <=> 5,10-Methenyltetrahydrofolate. 5,10-Methylenetetrahydrofolate + NADP+ <=> 5,10-Methenyltetrahydrofolate + NADPH (R01220, EC 1.5.1.5). Catalysed by methylenetetrahydrofolate dehydrogenase (NADP+) / methenyltetrahydrofolate cyclohydrolase: folD (PAM18_3250).
Step 3: 5,10-Methenyltetrahydrofolate <=> 10-Formyltetrahydrofolate. 5,10-Methenyltetrahydrofolate + H2O <=> 10-Formyltetrahydrofolate + H+ (R01655, EC 3.5.4.9). Catalysed by methylenetetrahydrofolate dehydrogenase (NADP+) / methenyltetrahydrofolate cyclohydrolase: folD.
Step 4: 10-Formyltetrahydrofolate => Tetrahydrofolate. Reaction R00943. No gene is listed for this step.

## Further reactions
* 1,4-Dihydroxy-2-naphthoyl-CoA => 1,4-Dihydroxy-2-naphthoate. 1,4-Dihydroxy-2-naphthoyl-CoA + H2O <=> 1,4-Dihydroxy-2-naphthoate + CoA (R07262, EC 3.1.2.28). Catalysed by 1,4-dihydroxy-2-naphthoyl-CoA hydrolase: PAM18_3429.
* Demethylmenaquinol => Menaquinol. Demethylmenaquinol + S-Adenosyl-L-methionine <=> Menaquinol + S-Adenosyl-L-homocysteine (R09736, EC 2.1.1.163). Catalysed by demethylmenaquinone methyltransferase / 2-methoxy-6-polyprenyl-1,4-benzoquinol methylase: ubiE.
* Coproporphyrin III => Fe-coproporphyrin III. Fe-coproporphyrin III + 2 H+ <=> Coproporphyrin III + Fe2+ (R11329, EC 4.99.1.9). Catalysed by protoporphyrin/coproporphyrin ferrochelatase: hemH.
* D-Glucose 1-phosphate => UDP-glucose. UTP + D-Glucose 1-phosphate <=> Diphosphate + UDP-glucose (R00289, EC 2.7.7.9). Catalysed by UTP--glucose-1-phosphate uridylyltransferase: galU (PAM18_3021).
* UDP-glucose => UDP-glucuronate. UDP-glucose + H2O + 2 NAD+ <=> UDP-glucuronate + 2 NADH + 2 H+ (R00286, EC 1.1.1.22). Catalysed by UDPglucose 6-dehydrogenase: PAM18_1427, PAM18_3022.
* Thiamin monophosphate => Thiamine. Thiamin monophosphate + H2O <=> Thiamine + Orthophosphate (R02135, EC 3.1.3.1). Catalysed by alkaline phosphatase: phoA.
* 3-Aminopropanal => beta-Alanine. 3-Aminopropanal + NAD+ + H2O <=> beta-Alanine + NADH + H+ (R00904, EC 1.2.1.3). Catalysed by aldehyde dehydrogenase (NAD+): PAM18_5010.
* 8-Amino-7-(carboxyamino)nonanoate => Dethiobiotin. 8-Amino-7-(carboxyamino)nonanoate + ATP <=> Dethiobiotin + ADP + Orthophosphate (R12934, EC 6.3.3.3). Catalysed by dethiobiotin synthetase: bioD.
* Siroheme => 12,18-Didecarboxysiroheme. Siroheme <=> 12,18-Didecarboxysiroheme + 2 CO2 (R12000, EC 4.1.1.111). Catalysed by siroheme decarboxylase: nirH (PAM18_0511), PAM18_0512, nirL (PAM18_0513), PAM18_0514.
* Chorismate => 4-Amino-4-deoxychorismate. Chorismate + L-Glutamine <=> 4-Amino-4-deoxychorismate + L-Glutamate (R01716, EC 2.6.1.85). Catalysed by para-aminobenzoate synthetase component I: pabB (PAM18_3288).
* 4-Amino-4-deoxychorismate => 4-Aminobenzoate. 4-Amino-4-deoxychorismate <=> 4-Aminobenzoate + Pyruvate (R05553, EC 4.1.3.38). Catalysed by 4-amino-4-deoxychorismate lyase: pabC (PAM18_1997).
* Phylloquinone => Phylloquinol. Phylloquinone + NADH + H+ <=> Phylloquinol + NAD+ (R03816, EC 1.6.5.2). Catalysed by NAD(P)H dehydrogenase (quinone): PAM18_3808, PAM18_3809, PAM18_4187, PAM18_5086; NAD(P)H dehydrogenase (quinone): wrbA (PAM18_4089).
* Heme => Heme O. Heme + H2O + trans,trans-Farnesyl diphosphate <=> Heme O + Diphosphate (R07411, EC 2.5.1.141). Catalysed by heme o synthase: PAM18_0115, cyoE (PAM18_3581).
* Heme O => Heme A. Heme O + H2O + 2 Acceptor <=> Heme A + 2 Reduced acceptor (R07412, EC 1.17.99.9). Catalysed by heme a synthase: PAM18_0114.
* GTP => 7,8-Dihydroneopterin 3'-triphosphate. GTP + H2O <=> 7,8-Dihydroneopterin 3'-triphosphate + Formate (R00424, EC 3.5.4.16). Catalysed by GTP cyclohydrolase IA: folE1, folE; GTP cyclohydrolase IB: PAM18_5661.
* 7,8-Dihydroneopterin 3'-triphosphate => 6-Pyruvoyltetrahydropterin. 7,8-Dihydroneopterin 3'-triphosphate <=> 6-Pyruvoyltetrahydropterin + Triphosphate (R04286, EC 4.2.3.12). Catalysed by 6-pyruvoyltetrahydropterin/6-carboxytetrahydropterin synthase: PAM18_2307.
* 4-Methyl-5-(2-phosphooxyethyl)thiazole + 4-Amino-5-hydroxymethyl-2-methylpyrimidine diphosphate => Thiamin monophosphate. 4-Amino-5-hydroxymethyl-2-methylpyrimidine diphosphate + 4-Methyl-5-(2-phosphooxyethyl)thiazole <=> Diphosphate + Thiamin monophosphate (R03223, EC 2.5.1.3). Catalysed by thiamine-phosphate pyrophosphorylase: thiE.
* Menaquinone => Menaquinol. Menaquinone + H+ + NADH <=> Menaquinol + NAD+ (R02964, EC 1.6.5.2). Catalysed by NAD(P)H dehydrogenase (quinone): PAM18_3808, PAM18_3809, PAM18_4187, PAM18_5086; NAD(P)H dehydrogenase (quinone): wrbA.
* NAD+ => NADP+. ATP + NAD+ <=> ADP + NADP+ (R00104, EC 2.7.1.23). Catalysed by NAD+ kinase: ppnK (PAM18_1875).
* Dihydrofolate <=> Folate. Dihydrofolate + NAD+ <=> Folate + NADH + H+ (R02235, EC 1.5.1.3). Catalysed by dihydrofolate reductase: folA.
* Folate => Tetrahydrofolate. Tetrahydrofolate + 2 NAD+ <=> Folate + 2 NADH + 2 H+ (R00937, EC 1.5.1.3). Catalysed by dihydrofolate reductase: folA.
* Tetrahydrofolate <=> THF-L-glutamate. ATP + Tetrahydrofolate + L-Glutamate <=> ADP + Orthophosphate + THF-L-glutamate (R00942, EC 6.3.2.17). Catalysed by dihydrofolate synthase / folylpolyglutamate synthase: folC.
* Folate => Tetrahydrofolate. Tetrahydrofolate + 2 NADP+ <=> Folate + 2 NADPH + 2 H+ (R00940, EC 1.5.1.3). Catalysed by dihydrofolate reductase: folA.
* Dihydrofolate <=> Folate. Dihydrofolate + NADP+ <=> Folate + NADPH + H+ (R02236, EC 1.5.1.3). Catalysed by dihydrofolate reductase: folA.
* 4-Amino-5-hydroxymethyl-2-methylpyrimidine => 4-Amino-2-methyl-5-(phosphooxymethyl)pyrimidine. ATP + 4-Amino-5-hydroxymethyl-2-methylpyrimidine <=> ADP + 4-Amino-2-methyl-5-(phosphooxymethyl)pyrimidine (R03471, EC 2.7.1.49). Catalysed by hydroxymethylpyrimidine/phosphomethylpyrimidine kinase: thiD.
* Enzyme N6-(dihydrolipoyl)lysine <=> Enzyme N6-(lipoyl)lysine. Enzyme N6-(dihydrolipoyl)lysine + NAD+ <=> Enzyme N6-(lipoyl)lysine + NADH + H+ (R07618, EC 1.8.1.4). Catalysed by dihydrolipoyl dehydrogenase: lpdV (PAM18_2790), lpdG (PAM18_3460), lpd3 (PAM18_4940).
* Pyridoxal <=> Pyridoxal phosphate. ATP + Pyridoxal <=> ADP + Pyridoxal phosphate (R00174, EC 2.7.1.35). Catalysed by pyridoxine kinase: pdxY (PAM18_5637).
* L-Methionine => S-Adenosyl-L-methionine. Orthophosphate + Diphosphate + S-Adenosyl-L-methionine <=> ATP + L-Methionine + H2O (R00177, EC 2.5.1.6). Catalysed by S-adenosylmethionine synthetase: metK (PAM18_0547).
* Nicotinamide => Nicotinate. Nicotinamide + H2O <=> Nicotinate + Ammonia (R01268, EC 3.5.1.19). Catalysed by nicotinamidase/pyrazinamidase: pncA (PAM18_5029).
* Nicotinate => Nicotinate D-ribonucleotide. Nicotinate D-ribonucleotide + Diphosphate + ADP + Orthophosphate <=> Nicotinate + 5-Phospho-alpha-D-ribose 1-diphosphate + ATP + H2O + H+ (R01724, EC 6.3.4.21). Catalysed by nicotinate phosphoribosyltransferase: pncB2 (PAM18_4467), pncB1 (PAM18_5030).
* Cob(I)alamin => Cobamide coenzyme. ATP + Cob(I)alamin <=> Triphosphate + Cobamide coenzyme (R01492, EC 2.5.1.17). Catalysed by cob(I)alamin adenosyltransferase: PAM18_4490; cob(I)alamin adenosyltransferase: cobO.
* Pyridoxine <=> Pyridoxine phosphate. ATP + Pyridoxine <=> ADP + Pyridoxine phosphate (R01909, EC 2.7.1.35). Catalysed by pyridoxine kinase: pdxY.
* 3-(4-Hydroxyphenyl)pyruvate => Homogentisate. 3-(4-Hydroxyphenyl)pyruvate + Oxygen <=> Homogentisate + CO2 (R02521, EC 1.13.11.27). Catalysed by 4-hydroxyphenylpyruvate dioxygenase: hpd (PAM18_4174).
* L-Cysteine => [Enzyme]-S-sulfanylcysteine. [Enzyme]-cysteine + L-Cysteine <=> [Enzyme]-S-sulfanylcysteine + L-Alanine (R07460, EC 2.8.1.7). Catalysed by cysteine desulfurase: iscS (PAM18_1124), PAM18_2982.
* Reduced FMN => Dimethylbenzimidazole. Reduced FMN + Oxygen <=> Dimethylbenzimidazole + D-Erythrose 4-phosphate + H2O (R09083, EC 1.13.11.79). Catalysed by 5,6-dimethylbenzimidazole synthase: PAM18_3755.
* 7,8-Dihydrobiopterin => Tetrahydrobiopterin. Tetrahydrobiopterin + NADP+ <=> 7,8-Dihydrobiopterin + NADPH + H+ (R11765, EC 1.5.1.3). Catalysed by dihydrofolate reductase: folA.
* THF-polyglutamate <=> THF-polyglutamate. ATP + THF-polyglutamate(n) + L-Glutamate <=> ADP + Orthophosphate + THF-polyglutamate(n+1) (R04241, EC 6.3.2.17). Catalysed by dihydrofolate synthase / folylpolyglutamate synthase: folC.

## Other genes on the map
* PAM18_1029: Putative lipid carrier protein [K24843]

Name of this pathway: Biosynthesis of cofactors - Pseudomonas aeruginosa M18
KEGG pathway paf01240

## Modules complete in this genome
* Riboflavin biosynthesis, plants and bacteria, GTP => riboflavin/FMN/FAD (M00125)
* Tetrahydrofolate biosynthesis, GTP => THF (M00126)
* Adenine ribonucleotide biosynthesis, IMP => ADP,ATP (M00049)
* Pyrimidine ribonucleotide biosynthesis, UMP => UDP/UTP,CDP/CTP (M00052)
* NAD biosynthesis, aspartate => quinolinate => NAD (M00115)
* Ubiquinone biosynthesis, prokaryotes, chorismate (+ polyprenyl-PP) => ubiquinol (M00117)
* Glutathione biosynthesis, glutamate => glutathione (M00118)
* Pantothenate biosynthesis, valine/L-aspartate => pantothenate (M00119)
* Coenzyme A biosynthesis, pantothenate => CoA (M00120)
* Heme biosynthesis, plants and bacteria, glutamate => heme (M00121)
* Cobalamin biosynthesis, cobyrinate a,c-diamide => cobalamin (M00122)
* Biotin biosynthesis, pimeloyl-ACP/CoA => biotin (M00123)
* Pyridoxal phosphate biosynthesis, erythrose-4P => pyridoxal-P (M00124)
* Pimeloyl-ACP biosynthesis, BioC-BioH pathway, malonyl-ACP => pimeloyl-ACP (M00572)
* Siroheme biosynthesis, glutamyl-tRNA => siroheme (M00846)
* Lipoic acid biosynthesis, plants and bacteria, octanoyl-ACP => dihydrolipoyl-E2/H (M00881)
* Molybdenum cofactor biosynthesis, GTP => molybdenum cofactor (M00880)
* Ubiquinone biosynthesis, O2-independent, prokaryotes, chorismate (+ polyprenyl-PP) => ubiquinol (M00989)
